cochliobolus_maize_leaf_community (niazchebuet/mazie_CH): Reactions with no subsystem (part 57 of 95)
Organism: an organism or community that the file does not name
2349 reactions and 3344 genes.

1566. MR00842[c]
   Malonyl-[Acyl-Carrier Protein] + Cis-Delta15-Gheddoyl-Acps ⇌ Cis-Delta17-3-Oxo-C36-Acps + CO2 + Holo-Acp-Synthases  (cytosol)
   Genes: GRMZM2G003190 or GRMZM2G012863 or GRMZM2G003190 or GRMZM2G168956 or GRMZM2G003190 or fae2 or GRMZM2G003190 or GRMZM2G111677 or GRMZM2G003190 or GRMZM5G854500 or GRMZM2G003190 or GRMZM2G151476 or GRMZM2G003190 or GRMZM2G152105 or GRMZM2G003190 or GRMZM2G104626 or GRMZM2G003190 or AC233893.1_FGP003 or GRMZM2G003190 or GRMZM2G036411 or GRMZM2G003190 or GRMZM2G060481 or GRMZM2G003190 or GRMZM2G393897 or GRMZM2G003190 or GRMZM2G108894 or GRMZM2G003190 or GRMZM2G072205 or GRMZM2G003190 or GRMZM2G135498 or GRMZM2G003190 or GRMZM2G168304 or GRMZM2G003190 or GRMZM2G160417 or GRMZM2G003190 or GRMZM2G156620 or GRMZM2G003190 or GRMZM2G477683 or GRMZM2G003190 or GRMZM2G007757 or GRMZM2G003190 or GRMZM2G569948 or GRMZM2G003190 or GRMZM5G894016 or GRMZM2G003190 or GRMZM2G003501 or GRMZM2G003190 or GRMZM2G062718 or GRMZM2G003190 or GRMZM2G409312 or GRMZM2G003190 or GRMZM2G022563 or GRMZM2G003190 or GRMZM2G124335 or GRMZM2G003190 or GRMZM2G445602 or GRMZM2G003190 or GRMZM2G164974 or GRMZM2G003190 or GRMZM2G149636 or GRMZM2G003190 or GRMZM2G003138 or GRMZM2G003190 or GRMZM2G063024 or GRMZM2G003190 or GRMZM2G380650 or GRMZM2G003190 or GRMZM2G167438 or GRMZM2G012863 or GRMZM2G168956 or GRMZM2G012863 or fae2 or GRMZM2G012863 or GRMZM2G111677 or GRMZM2G012863 or GRMZM5G854500 or GRMZM2G012863 or GRMZM2G151476 or GRMZM2G012863 or GRMZM2G152105 or GRMZM2G012863 or GRMZM2G104626 or GRMZM2G012863 or AC233893.1_FGP003 or GRMZM2G012863 or GRMZM2G036411 or GRMZM2G012863 or GRMZM2G060481 or GRMZM2G012863 or GRMZM2G393897 or GRMZM2G012863 or GRMZM2G108894 or GRMZM2G012863 or GRMZM2G072205 or GRMZM2G012863 or GRMZM2G135498 or GRMZM2G012863 or GRMZM2G168304 or GRMZM2G012863 or GRMZM2G160417 or GRMZM2G012863 or GRMZM2G156620 or GRMZM2G012863 or GRMZM2G477683 or GRMZM2G012863 or GRMZM2G007757 or GRMZM2G012863 or GRMZM2G569948 or GRMZM2G012863 or GRMZM5G894016 or GRMZM2G012863 or GRMZM2G003501 or GRMZM2G012863 or GRMZM2G062718 or GRMZM2G012863 or GRMZM2G409312 or GRMZM2G012863 or GRMZM2G022563 or GRMZM2G012863 or GRMZM2G124335 or GRMZM2G012863 or GRMZM2G445602 or GRMZM2G012863 or GRMZM2G164974 or GRMZM2G012863 or GRMZM2G149636 or GRMZM2G012863 or GRMZM2G003138 or GRMZM2G012863 or GRMZM2G063024 or GRMZM2G012863 or GRMZM2G380650 or GRMZM2G012863 or GRMZM2G167438 or GRMZM2G168956 or fae2 or GRMZM2G168956 or GRMZM2G111677 or GRMZM2G168956 or GRMZM5G854500 or GRMZM2G168956 or GRMZM2G151476 or GRMZM2G168956 or GRMZM2G152105 or GRMZM2G168956 or GRMZM2G104626 or GRMZM2G168956 or AC233893.1_FGP003 or GRMZM2G168956 or GRMZM2G036411 or GRMZM2G168956 or GRMZM2G060481 or GRMZM2G168956 or GRMZM2G393897 or GRMZM2G168956 or GRMZM2G108894 or GRMZM2G168956 or GRMZM2G072205 or GRMZM2G168956 or GRMZM2G135498 or GRMZM2G168956 or GRMZM2G168304 or GRMZM2G168956 or GRMZM2G160417 or GRMZM2G168956 or GRMZM2G156620 or GRMZM2G168956 or GRMZM2G477683 or GRMZM2G168956 or GRMZM2G007757 or GRMZM2G168956 or GRMZM2G569948 or GRMZM2G168956 or GRMZM5G894016 or GRMZM2G168956 or GRMZM2G003501 or GRMZM2G168956 or GRMZM2G062718 or GRMZM2G168956 or GRMZM2G409312 or GRMZM2G168956 or GRMZM2G022563 or GRMZM2G168956 or GRMZM2G124335 or GRMZM2G168956 or GRMZM2G445602 or GRMZM2G168956 or GRMZM2G164974 or GRMZM2G168956 or GRMZM2G149636 or GRMZM2G168956 or GRMZM2G003138 or GRMZM2G168956 or GRMZM2G063024 or GRMZM2G168956 or GRMZM2G380650 or GRMZM2G168956 or GRMZM2G167438 or fae2 or GRMZM2G111677 or fae2 or GRMZM5G854500 or fae2 or GRMZM2G151476 or fae2 or GRMZM2G152105 or fae2 or GRMZM2G104626 or fae2 or AC233893.1_FGP003 or fae2 or GRMZM2G036411 or fae2 or GRMZM2G060481 or fae2 or GRMZM2G393897 or fae2 or GRMZM2G108894 or fae2 or GRMZM2G072205 or fae2 or GRMZM2G135498 or fae2 or GRMZM2G168304 or fae2 or GRMZM2G160417 or fae2 or GRMZM2G156620 or fae2 or GRMZM2G477683 or fae2 or GRMZM2G007757 or fae2 or GRMZM2G569948 or fae2 or GRMZM5G894016 or fae2 or GRMZM2G003501 or fae2 or GRMZM2G062718 or fae2 or GRMZM2G409312 or fae2 or GRMZM2G022563 or fae2 or GRMZM2G124335 or fae2 or GRMZM2G445602 or fae2 or GRMZM2G164974 or fae2 or GRMZM2G149636 or fae2 or GRMZM2G003138 or fae2 or GRMZM2G063024 or fae2 or GRMZM2G380650 or fae2 or GRMZM2G167438 or GRMZM2G111677 or GRMZM5G854500 or GRMZM2G111677 or GRMZM2G151476 or GRMZM2G111677 or GRMZM2G152105 or GRMZM2G111677 or GRMZM2G104626 or GRMZM2G111677 or AC233893.1_FGP003 or GRMZM2G111677 or GRMZM2G036411 or GRMZM2G111677 or GRMZM2G060481 or GRMZM2G111677 or GRMZM2G393897 or GRMZM2G111677 or GRMZM2G108894 or GRMZM2G111677 or GRMZM2G072205 or GRMZM2G111677 or GRMZM2G135498 or GRMZM2G111677 or GRMZM2G168304 or GRMZM2G111677 or GRMZM2G160417 or GRMZM2G111677 or GRMZM2G156620 or GRMZM2G111677 or GRMZM2G477683 or GRMZM2G111677 or GRMZM2G007757 or GRMZM2G111677 or GRMZM2G569948 or GRMZM2G111677 or GRMZM5G894016 or GRMZM2G111677 or GRMZM2G003501 or GRMZM2G111677 or GRMZM2G062718 or GRMZM2G111677 or GRMZM2G409312 or GRMZM2G111677 or GRMZM2G022563 or GRMZM2G111677 or GRMZM2G124335 or GRMZM2G111677 or GRMZM2G445602 or GRMZM2G111677 or GRMZM2G164974 or GRMZM2G111677 or GRMZM2G149636 or GRMZM2G111677 or GRMZM2G003138 or GRMZM2G111677 or GRMZM2G063024 or GRMZM2G111677 or GRMZM2G380650 or GRMZM2G111677 or GRMZM2G167438 or GRMZM5G854500 or GRMZM2G151476 or GRMZM5G854500 or GRMZM2G152105 or GRMZM5G854500 or GRMZM2G104626 or GRMZM5G854500 or AC233893.1_FGP003 or GRMZM5G854500 or GRMZM2G036411 or GRMZM5G854500 or GRMZM2G060481 or GRMZM5G854500 or GRMZM2G393897 or GRMZM5G854500 or GRMZM2G108894 or GRMZM5G854500 or GRMZM2G072205 or GRMZM5G854500 or GRMZM2G135498 or GRMZM5G854500 or GRMZM2G168304 or GRMZM5G854500 or GRMZM2G160417 or GRMZM5G854500 or GRMZM2G156620 or GRMZM5G854500 or GRMZM2G477683 or GRMZM5G854500 or GRMZM2G007757 or GRMZM5G854500 or GRMZM2G569948 or GRMZM5G854500 or GRMZM5G894016 or GRMZM5G854500 or GRMZM2G003501 or GRMZM5G854500 or GRMZM2G062718 or GRMZM5G854500 or GRMZM2G409312 or GRMZM5G854500 or GRMZM2G022563 or GRMZM5G854500 or GRMZM2G124335 or GRMZM5G854500 or GRMZM2G445602 or GRMZM5G854500 or GRMZM2G164974 or GRMZM5G854500 or GRMZM2G149636 or GRMZM5G854500 or GRMZM2G003138 or GRMZM5G854500 or GRMZM2G063024 or GRMZM5G854500 or GRMZM2G380650 or GRMZM5G854500 or GRMZM2G167438 or GRMZM2G151476 or GRMZM2G152105 or GRMZM2G151476 or GRMZM2G104626 or GRMZM2G151476 or AC233893.1_FGP003 or GRMZM2G151476 or GRMZM2G036411 or GRMZM2G151476 or GRMZM2G060481 or GRMZM2G151476 or GRMZM2G393897 or GRMZM2G151476 or GRMZM2G108894 or GRMZM2G151476 or GRMZM2G072205 or GRMZM2G151476 or GRMZM2G135498 or GRMZM2G151476 or GRMZM2G168304 or GRMZM2G151476 or GRMZM2G160417 or GRMZM2G151476 or GRMZM2G156620 or GRMZM2G151476 or GRMZM2G477683 or GRMZM2G151476 or GRMZM2G007757 or GRMZM2G151476 or GRMZM2G569948 or GRMZM2G151476 or GRMZM5G894016 or GRMZM2G151476 or GRMZM2G003501 or GRMZM2G151476 or GRMZM2G062718 or GRMZM2G151476 or GRMZM2G409312 or GRMZM2G151476 or GRMZM2G022563 or GRMZM2G151476 or GRMZM2G124335 or GRMZM2G151476 or GRMZM2G445602 or GRMZM2G151476 or GRMZM2G164974 or GRMZM2G151476 or GRMZM2G149636 or GRMZM2G151476 or GRMZM2G003138 or GRMZM2G151476 or GRMZM2G063024 or GRMZM2G151476 or GRMZM2G380650 or GRMZM2G151476 or GRMZM2G167438 or GRMZM2G152105 or GRMZM2G104626 or GRMZM2G152105 or AC233893.1_FGP003 or GRMZM2G152105 or GRMZM2G036411 or GRMZM2G152105 or GRMZM2G060481 or GRMZM2G152105 or GRMZM2G393897 or GRMZM2G152105 or GRMZM2G108894 or GRMZM2G152105 or GRMZM2G072205 or GRMZM2G152105 or GRMZM2G135498 or GRMZM2G152105 or GRMZM2G168304 or GRMZM2G152105 or GRMZM2G160417 or GRMZM2G152105 or GRMZM2G156620 or GRMZM2G152105 or GRMZM2G477683 or GRMZM2G152105 or GRMZM2G007757 or GRMZM2G152105 or GRMZM2G569948 or GRMZM2G152105 or GRMZM5G894016 or GRMZM2G152105 or GRMZM2G003501 or GRMZM2G152105 or GRMZM2G062718 or GRMZM2G152105 or GRMZM2G409312 or GRMZM2G152105 or GRMZM2G022563 or GRMZM2G152105 or GRMZM2G124335 or GRMZM2G152105 or GRMZM2G445602 or GRMZM2G152105 or GRMZM2G164974 or GRMZM2G152105 or GRMZM2G149636 or GRMZM2G152105 or GRMZM2G003138 or GRMZM2G152105 or GRMZM2G063024 or GRMZM2G152105 or GRMZM2G380650 or GRMZM2G152105 or GRMZM2G167438 or GRMZM2G104626 or AC233893.1_FGP003 or GRMZM2G104626 or GRMZM2G036411 or GRMZM2G104626 or GRMZM2G060481 or GRMZM2G104626 or GRMZM2G393897 or GRMZM2G104626 or GRMZM2G108894 or GRMZM2G104626 or GRMZM2G072205 or GRMZM2G104626 or GRMZM2G135498 or GRMZM2G104626 or GRMZM2G168304 or GRMZM2G104626 or GRMZM2G160417 or GRMZM2G104626 or GRMZM2G156620 or GRMZM2G104626 or GRMZM2G477683 or GRMZM2G104626 or GRMZM2G007757 or GRMZM2G104626 or GRMZM2G569948 or GRMZM2G104626 or GRMZM5G894016 or GRMZM2G104626 or GRMZM2G003501 or GRMZM2G104626 or GRMZM2G062718 or GRMZM2G104626 or GRMZM2G409312 or GRMZM2G104626 or GRMZM2G022563 or GRMZM2G104626 or GRMZM2G124335 or GRMZM2G104626 or GRMZM2G445602 or GRMZM2G104626 or GRMZM2G164974 or GRMZM2G104626 or GRMZM2G149636 or GRMZM2G104626 or GRMZM2G003138 or GRMZM2G104626 or GRMZM2G063024 or GRMZM2G104626 or GRMZM2G380650 or GRMZM2G104626 or GRMZM2G167438 or AC233893.1_FGP003 or GRMZM2G036411 or AC233893.1_FGP003 or GRMZM2G060481 or AC233893.1_FGP003 or GRMZM2G393897 or AC233893.1_FGP003 or GRMZM2G108894 or AC233893.1_FGP003 or GRMZM2G072205 or AC233893.1_FGP003 or GRMZM2G135498 or AC233893.1_FGP003 or GRMZM2G168304 or AC233893.1_FGP003 or GRMZM2G160417 or AC233893.1_FGP003 or GRMZM2G156620 or AC233893.1_FGP003 or GRMZM2G477683 or AC233893.1_FGP003 or GRMZM2G007757 or AC233893.1_FGP003 or GRMZM2G569948 or AC233893.1_FGP003 or GRMZM5G894016 or AC233893.1_FGP003 or GRMZM2G003501 or AC233893.1_FGP003 or GRMZM2G062718 or AC233893.1_FGP003 or GRMZM2G409312 or AC233893.1_FGP003 or GRMZM2G022563 or AC233893.1_FGP003 or GRMZM2G124335 or AC233893.1_FGP003 or GRMZM2G445602 or AC233893.1_FGP003 or GRMZM2G164974 or AC233893.1_FGP003 or GRMZM2G149636 or AC233893.1_FGP003 or GRMZM2G003138 or AC233893.1_FGP003 or GRMZM2G063024 or AC233893.1_FGP003 or GRMZM2G380650 or AC233893.1_FGP003 or GRMZM2G167438 or GRMZM2G036411 or GRMZM2G060481 or GRMZM2G036411 or GRMZM2G393897 or GRMZM2G036411 or GRMZM2G108894 or GRMZM2G036411 or GRMZM2G072205 or GRMZM2G036411 or GRMZM2G135498 or GRMZM2G036411 or GRMZM2G168304 or GRMZM2G036411 or GRMZM2G160417 or GRMZM2G036411 or GRMZM2G156620 or GRMZM2G036411 or GRMZM2G477683 or GRMZM2G036411 or GRMZM2G007757 or GRMZM2G036411 or GRMZM2G569948 or GRMZM2G036411 or GRMZM5G894016 or GRMZM2G036411 or GRMZM2G003501 or GRMZM2G036411 or GRMZM2G062718 or GRMZM2G036411 or GRMZM2G409312 or GRMZM2G036411 or GRMZM2G022563 or GRMZM2G036411 or GRMZM2G124335 or GRMZM2G036411 or GRMZM2G445602 or GRMZM2G036411 or GRMZM2G164974 or GRMZM2G036411 or GRMZM2G149636 or GRMZM2G036411 or GRMZM2G003138 or GRMZM2G036411 or GRMZM2G063024 or GRMZM2G036411 or GRMZM2G380650 or GRMZM2G036411 or GRMZM2G167438 or GRMZM2G060481 or GRMZM2G393897 or GRMZM2G060481 or GRMZM2G108894 or GRMZM2G060481 or GRMZM2G072205 or GRMZM2G060481 or GRMZM2G135498 or GRMZM2G060481 or GRMZM2G168304 or GRMZM2G060481 or GRMZM2G160417 or GRMZM2G060481 or GRMZM2G156620 or GRMZM2G060481 or GRMZM2G477683 or GRMZM2G060481 or GRMZM2G007757 or GRMZM2G060481 or GRMZM2G569948 or GRMZM2G060481 or GRMZM5G894016 or GRMZM2G060481 or GRMZM2G003501 or GRMZM2G060481 or GRMZM2G062718 or GRMZM2G060481 or GRMZM2G409312 or GRMZM2G060481 or GRMZM2G022563 or GRMZM2G060481 or GRMZM2G124335 or GRMZM2G060481 or GRMZM2G445602 or GRMZM2G060481 or GRMZM2G164974 or GRMZM2G060481 or GRMZM2G149636 or GRMZM2G060481 or GRMZM2G003138 or GRMZM2G060481 or GRMZM2G063024 or GRMZM2G060481 or GRMZM2G380650 or GRMZM2G060481 or GRMZM2G167438 or GRMZM2G393897 or GRMZM2G108894 or GRMZM2G393897 or GRMZM2G072205 or GRMZM2G393897 or GRMZM2G135498 or GRMZM2G393897 or GRMZM2G168304 or GRMZM2G393897 or GRMZM2G160417 or GRMZM2G393897 or GRMZM2G156620 or GRMZM2G393897 or GRMZM2G477683 or GRMZM2G393897 or GRMZM2G007757 or GRMZM2G393897 or GRMZM2G569948 or GRMZM2G393897 or GRMZM5G894016 or GRMZM2G393897 or GRMZM2G003501 or GRMZM2G393897 or GRMZM2G062718 or GRMZM2G393897 or GRMZM2G409312 or GRMZM2G393897 or GRMZM2G022563 or GRMZM2G393897 or GRMZM2G124335 or GRMZM2G393897 or GRMZM2G445602 or GRMZM2G393897 or GRMZM2G164974 or GRMZM2G393897 or GRMZM2G149636 or GRMZM2G393897 or GRMZM2G003138 or GRMZM2G393897 or GRMZM2G063024 or GRMZM2G393897 or GRMZM2G380650 or GRMZM2G393897 or GRMZM2G167438 or GRMZM2G108894 or GRMZM2G072205 or GRMZM2G108894 or GRMZM2G135498 or GRMZM2G108894 or GRMZM2G168304 or GRMZM2G108894 or GRMZM2G160417 or GRMZM2G108894 or GRMZM2G156620 or GRMZM2G108894 or GRMZM2G477683 or GRMZM2G108894 or GRMZM2G007757 or GRMZM2G108894 or GRMZM2G569948 or GRMZM2G108894 or GRMZM5G894016 or GRMZM2G108894 or GRMZM2G003501 or GRMZM2G108894 or GRMZM2G062718 or GRMZM2G108894 or GRMZM2G409312 or GRMZM2G108894 or GRMZM2G022563 or GRMZM2G108894 or GRMZM2G124335 or GRMZM2G108894 or GRMZM2G445602 or GRMZM2G108894 or GRMZM2G164974 or GRMZM2G108894 or GRMZM2G149636 or GRMZM2G108894 or GRMZM2G003138 or GRMZM2G108894 or GRMZM2G063024 or GRMZM2G108894 or GRMZM2G380650 or GRMZM2G108894 or GRMZM2G167438 or GRMZM2G072205 or GRMZM2G135498 or GRMZM2G072205 or GRMZM2G168304 or GRMZM2G072205 or GRMZM2G160417 or GRMZM2G072205 or GRMZM2G156620 or GRMZM2G072205 or GRMZM2G477683 or GRMZM2G072205 or GRMZM2G007757 or GRMZM2G072205 or GRMZM2G569948 or GRMZM2G072205 or GRMZM5G894016 or GRMZM2G072205 or GRMZM2G003501 or GRMZM2G072205 or GRMZM2G062718 or GRMZM2G072205 or GRMZM2G409312 or GRMZM2G072205 or GRMZM2G022563 or GRMZM2G072205 or GRMZM2G124335 or GRMZM2G072205 or GRMZM2G445602 or GRMZM2G072205 or GRMZM2G164974 or GRMZM2G072205 or GRMZM2G149636 or GRMZM2G072205 or GRMZM2G003138 or GRMZM2G072205 or GRMZM2G063024 or GRMZM2G072205 or GRMZM2G380650 or GRMZM2G072205 or GRMZM2G167438 or GRMZM2G135498 or GRMZM2G168304 or GRMZM2G135498 or GRMZM2G160417 or GRMZM2G135498 or GRMZM2G156620 or GRMZM2G135498 or GRMZM2G477683 or GRMZM2G135498 or GRMZM2G007757 or GRMZM2G135498 or GRMZM2G569948 or GRMZM2G135498 or GRMZM5G894016 or GRMZM2G135498 or GRMZM2G003501 or GRMZM2G135498 or GRMZM2G062718 or GRMZM2G135498 or GRMZM2G409312 or GRMZM2G135498 or GRMZM2G022563 or GRMZM2G135498 or GRMZM2G124335 or GRMZM2G135498 or GRMZM2G445602 or GRMZM2G135498 or GRMZM2G164974 or GRMZM2G135498 or GRMZM2G149636 or GRMZM2G135498 or GRMZM2G003138 or GRMZM2G135498 or GRMZM2G063024 or GRMZM2G135498 or GRMZM2G380650 or GRMZM2G135498 or GRMZM2G167438 or GRMZM2G168304 or GRMZM2G160417 or GRMZM2G168304 or GRMZM2G156620 or GRMZM2G168304 or GRMZM2G477683 or GRMZM2G168304 or GRMZM2G007757 or GRMZM2G168304 or GRMZM2G569948 or GRMZM2G168304 or GRMZM5G894016 or GRMZM2G168304 or GRMZM2G003501 or GRMZM2G168304 or GRMZM2G062718 or GRMZM2G168304 or GRMZM2G409312 or GRMZM2G168304 or GRMZM2G022563 or GRMZM2G168304 or GRMZM2G124335 or GRMZM2G168304 or GRMZM2G445602 or GRMZM2G168304 or GRMZM2G164974 or GRMZM2G168304 or GRMZM2G149636 or GRMZM2G168304 or GRMZM2G003138 or GRMZM2G168304 or GRMZM2G063024 or GRMZM2G168304 or GRMZM2G380650 or GRMZM2G168304 or GRMZM2G167438 or GRMZM2G160417 or GRMZM2G156620 or GRMZM2G160417 or GRMZM2G477683 or GRMZM2G160417 or GRMZM2G007757 or GRMZM2G160417 or GRMZM2G569948 or GRMZM2G160417 or GRMZM5G894016 or GRMZM2G160417 or GRMZM2G003501 or GRMZM2G160417 or GRMZM2G062718 or GRMZM2G160417 or GRMZM2G409312 or GRMZM2G160417 or GRMZM2G022563 or GRMZM2G160417 or GRMZM2G124335 or GRMZM2G160417 or GRMZM2G445602 or GRMZM2G160417 or GRMZM2G164974 or GRMZM2G160417 or GRMZM2G149636 or GRMZM2G160417 or GRMZM2G003138 or GRMZM2G160417 or GRMZM2G063024 or GRMZM2G160417 or GRMZM2G380650 or GRMZM2G160417 or GRMZM2G167438 or GRMZM2G156620 or GRMZM2G477683 or GRMZM2G156620 or GRMZM2G007757 or GRMZM2G156620 or GRMZM2G569948 or GRMZM2G156620 or GRMZM5G894016 or GRMZM2G156620 or GRMZM2G003501 or GRMZM2G156620 or GRMZM2G062718 or GRMZM2G156620 or GRMZM2G409312 or GRMZM2G156620 or GRMZM2G022563 or GRMZM2G156620 or GRMZM2G124335 or GRMZM2G156620 or GRMZM2G445602 or GRMZM2G156620 or GRMZM2G164974 or GRMZM2G156620 or GRMZM2G149636 or GRMZM2G156620 or GRMZM2G003138 or GRMZM2G156620 or GRMZM2G063024 or GRMZM2G156620 or GRMZM2G380650 or GRMZM2G156620 or GRMZM2G167438 or GRMZM2G477683 or GRMZM2G007757 or GRMZM2G477683 or GRMZM2G569948 or GRMZM2G477683 or GRMZM5G894016 or GRMZM2G477683 or GRMZM2G003501 or GRMZM2G477683 or GRMZM2G062718 or GRMZM2G477683 or GRMZM2G409312 or GRMZM2G477683 or GRMZM2G022563 or GRMZM2G477683 or GRMZM2G124335 or GRMZM2G477683 or GRMZM2G445602 or GRMZM2G477683 or GRMZM2G164974 or GRMZM2G477683 or GRMZM2G149636 or GRMZM2G477683 or GRMZM2G003138 or GRMZM2G477683 or GRMZM2G063024 or GRMZM2G477683 or GRMZM2G380650 or GRMZM2G477683 or GRMZM2G167438 or GRMZM2G007757 or GRMZM2G569948 or GRMZM2G007757 or GRMZM5G894016 or GRMZM2G007757 or GRMZM2G003501 or GRMZM2G007757 or GRMZM2G062718 or GRMZM2G007757 or GRMZM2G409312 or GRMZM2G007757 or GRMZM2G022563 or GRMZM2G007757 or GRMZM2G124335 or GRMZM2G007757 or GRMZM2G445602 or GRMZM2G007757 or GRMZM2G164974 or GRMZM2G007757 or GRMZM2G149636 or GRMZM2G007757 or GRMZM2G003138 or GRMZM2G007757 or GRMZM2G063024 or GRMZM2G007757 or GRMZM2G380650 or GRMZM2G007757 or GRMZM2G167438 or GRMZM2G569948 or GRMZM5G894016 or GRMZM2G569948 or GRMZM2G003501 or GRMZM2G569948 or GRMZM2G062718 or GRMZM2G569948 or GRMZM2G409312 or GRMZM2G569948 or GRMZM2G022563 or GRMZM2G569948 or GRMZM2G124335 or GRMZM2G569948 or GRMZM2G445602 or GRMZM2G569948 or GRMZM2G164974 or GRMZM2G569948 or GRMZM2G149636 or GRMZM2G569948 or GRMZM2G003138 or GRMZM2G569948 or GRMZM2G063024 or GRMZM2G569948 or GRMZM2G380650 or GRMZM2G569948 or GRMZM2G167438 or GRMZM5G894016 or GRMZM2G003501 or GRMZM5G894016 or GRMZM2G062718 or GRMZM5G894016 or GRMZM2G409312 or GRMZM5G894016 or GRMZM2G022563 or GRMZM5G894016 or GRMZM2G124335 or GRMZM5G894016 or GRMZM2G445602 or GRMZM5G894016 or GRMZM2G164974 or GRMZM5G894016 or GRMZM2G149636 or GRMZM5G894016 or GRMZM2G003138 or GRMZM5G894016 or GRMZM2G063024 or GRMZM5G894016 or GRMZM2G380650 or GRMZM5G894016 or GRMZM2G167438 or GRMZM2G003501 or GRMZM2G062718 or GRMZM2G003501 or GRMZM2G409312 or GRMZM2G003501 or GRMZM2G022563 or GRMZM2G003501 or GRMZM2G124335 or GRMZM2G003501 or GRMZM2G445602 or GRMZM2G003501 or GRMZM2G164974 or GRMZM2G003501 or GRMZM2G149636 or GRMZM2G003501 or GRMZM2G003138 or GRMZM2G003501 or GRMZM2G063024 or GRMZM2G003501 or GRMZM2G380650 or GRMZM2G003501 or GRMZM2G167438 or GRMZM2G062718 or GRMZM2G409312 or GRMZM2G062718 or GRMZM2G022563 or GRMZM2G062718 or GRMZM2G124335 or GRMZM2G062718 or GRMZM2G445602 or GRMZM2G062718 or GRMZM2G164974 or GRMZM2G062718 or GRMZM2G149636 or GRMZM2G062718 or GRMZM2G003138 or GRMZM2G062718 or GRMZM2G063024 or GRMZM2G062718 or GRMZM2G380650 or GRMZM2G062718 or GRMZM2G167438 or GRMZM2G409312 or GRMZM2G022563 or GRMZM2G409312 or GRMZM2G124335 or GRMZM2G409312 or GRMZM2G445602 or GRMZM2G409312 or GRMZM2G164974 or GRMZM2G409312 or GRMZM2G149636 or GRMZM2G409312 or GRMZM2G003138 or GRMZM2G409312 or GRMZM2G063024 or GRMZM2G409312 or GRMZM2G380650 or GRMZM2G409312 or GRMZM2G167438 or GRMZM2G022563 or GRMZM2G124335 or GRMZM2G022563 or GRMZM2G445602 or GRMZM2G022563 or GRMZM2G164974 or GRMZM2G022563 or GRMZM2G149636 or GRMZM2G022563 or GRMZM2G003138 or GRMZM2G022563 or GRMZM2G063024 or GRMZM2G022563 or GRMZM2G380650 or GRMZM2G022563 or GRMZM2G167438 or GRMZM2G124335 or GRMZM2G445602 or GRMZM2G124335 or GRMZM2G164974 or GRMZM2G124335 or GRMZM2G149636 or GRMZM2G124335 or GRMZM2G003138 or GRMZM2G124335 or GRMZM2G063024 or GRMZM2G124335 or GRMZM2G380650 or GRMZM2G124335 or GRMZM2G167438 or GRMZM2G445602 or GRMZM2G164974 or GRMZM2G445602 or GRMZM2G149636 or GRMZM2G445602 or GRMZM2G003138 or GRMZM2G445602 or GRMZM2G063024 or GRMZM2G445602 or GRMZM2G380650 or GRMZM2G445602 or GRMZM2G167438 or GRMZM2G164974 or GRMZM2G149636 or GRMZM2G164974 or GRMZM2G003138 or GRMZM2G164974 or GRMZM2G063024 or GRMZM2G164974 or GRMZM2G380650 or GRMZM2G164974 or GRMZM2G167438 or GRMZM2G149636 or GRMZM2G003138 or GRMZM2G149636 or GRMZM2G063024 or GRMZM2G149636 or GRMZM2G380650 or GRMZM2G149636 or GRMZM2G167438 or GRMZM2G003138 or GRMZM2G063024 or GRMZM2G003138 or GRMZM2G380650 or GRMZM2G003138 or GRMZM2G167438 or GRMZM2G063024 or GRMZM2G380650 or GRMZM2G063024 or GRMZM2G167438 or GRMZM2G380650 or GRMZM2G167438

1567. MR00844[c]
   NADPH + Cis-Delta17-3-Oxo-C36-Acps ⇌ Cis-Delta17-3-Hydroxyc36-Acps + NADP  (cytosol)
   Genes: GRMZM2G099696 or GRMZM5G853065 or GRMZM2G099696 or GRMZM2G141256 or GRMZM2G099696 or GRMZM2G043602 or GRMZM2G099696 or GRMZM2G351023 or GRMZM5G853065 or GRMZM2G141256 or GRMZM5G853065 or GRMZM2G043602 or GRMZM5G853065 or GRMZM2G351023 or GRMZM2G141256 or GRMZM2G043602 or GRMZM2G141256 or GRMZM2G351023 or GRMZM2G043602 or GRMZM2G351023

1568. MR00774[d]
   Trans-D2-Cis-D19-C38-Acps + NADH ⇌ Cis-Delta19-C38-Acps + NAD  (d)
   Genes: GRMZM2G079256 or GRMZM2G070422 or GRMZM2G079256 or GRMZM2G125052 or GRMZM2G070422 or GRMZM2G125052